The Consensus Genome-Scale Metabolic Model of Yeast (saranicolesousa/S4WC): Alternate carbon metabolism
Organism: Saccharomyces cerevisiae S288C
17 reactions and 12 genes.

reaction | equation | compartment | EC | gene rule | PMID
D-arabinose 1-dehydrogenase (NAD) | D-arabinose + NAD => D-arabinono-1,4-lactone + H+ + NADH | cytoplasm | 1.1.1.116 | ARA2 | 17097644
D-arabinono-1,4-lactone oxidase | D-arabinono-1,4-lactone + oxygen => dehydro-D-arabinono-1,4-lactone + H+ + hydrogen peroxide | cytoplasm | 1.1.3.37 | ALO1 | 10508108
S-formylglutathione hydralase | H2O + S-formylglutathione => formate + glutathione + H+ | cytoplasm | 3.1.2.12 | YJL068C | -
2-Deoxy-D-glucose 6-phosphate phosphohydrolase | H2O + 2-deoxy-D-glucose 6-phosphate <=> phosphate + 2-deoxy-D-glucose | cytoplasm | 3.1.3.68 | DOG2 or DOG1 | -
urea hydro-lyase (cyanamide-forming) | urea <=> H2O + Cyanamide | cytoplasm | 4.2.1.69 | DDI3 or DDI2 | -
4-nitrophenyl phosphate phosphohydrolase | H2O + 4-nitrophenyl phosphate <=> H+ + phosphate + 4-nitrophenol | cytoplasm | 3.1.3.41 | PHO13 | -
Probable amidase (EC 3.5.1.4) | ammonium + Acrylic acid <=> H2O + Acrylamide | cytoplasm | 3.5.1.4 | AMD2 | -
Fatty aldehyde dehydrogenase HFD1 (EC 1.2.1.3) | H2O + NAD + trans-3-Chloroallyl aldehyde <=> 2 H+ + NADH + trans-3-Chloroacrylic acid | cytoplasm | 1.2.1.3 | HFD1 | -
Fatty aldehyde dehydrogenase HFD1 (EC 1.2.1.3) | H2O + NAD + cis-3-Chloroallyl aldehyde <=> 2 H+ + NADH + cis-3-Chloroacrylic acid | cytoplasm | 1.2.1.3 | HFD1 | -
Chloroacetaldehyde:NAD+ oxidoreductase | H2O + NAD + Chloroacetaldehyde <=> 2 H+ + NADH + Chloroacetic acid | cytoplasm | 1.2.1.3 | HFD1 | -
Aldehyde:NAD+ oxidoreductase | H2O + NAD + Perillyl aldehyde <=> 2 H+ + NADH + Perillic acid | cytoplasm | 1.2.1.3 | HFD1 | -
beta-glucosidase (methyl-alpha-D-glucoside) | H2O + methyl alpha-D-glucopyranoside <=> D-glucose + methanol | cytoplasm | 3.2.1.21 | - | -
arabinose reductase (D-arabinose) | D-arabinose + H+ + NADPH => NADP(+) + D-arabinitol | cytoplasm | - | - | -
D-arabinose 1-dehydrogenase (NADP) | D-arabinose + NADP(+) => D-arabinono-1,4-lactone + H+ + NADPH | cytoplasm | 1.1.1.117 | ARA1 | -
Carboxylic ester hydrolases | acetate + H+ + Hydroquinone => H2O + 4-hydroxyphenyl acetate | cytoplasm | 3.1.1.-, 3.1.1.2 | - | -
3-oxopropanoate carboxy-lyase | H+ + 3-oxopropanoate => acetaldehyde + carbon dioxide | cytoplasm | 4.1.1.-, 4.2.1.155 | - | -
D-ribulokinase | ATP + D-ribulose <=> ADP + D-ribulose 5-phosphate + H+ | cytoplasm | 2.7.1.47 | YDR109C | -